# Metabolic pathways - Rhodococcus sacchari (part 3 of 4)
KEGG pathway rsf01100
Organism: Rhodococcus sacchari (Prokaryotes > Bacteria > Actinomycetota > Rhodococcus)
The steps and any description are KEGG's general ones. This genome's genes are matched to them by orthology.
Only part of this genome's gene assignments is listed here.

Further reactions
* Acetoacetyl-[acp] <=> (3R)-3-Hydroxybutanoyl-[acyl-carrier protein]. (3R)-3-Hydroxybutanoyl-[acyl-carrier protein] + NADP+ <=> Acetoacetyl-[acp] + NADPH + H+ (R04533, EC 1.1.1.100). Catalysed by 3-oxoacyl-[acyl-carrier protein] reductase: OED52_06280, OED52_17115, fabG (OED52_19365).
* 3-Oxohexanoyl-[acp] <=> (3R)-3-Hydroxyhexanoyl-[acyl-carrier protein]. (3R)-3-Hydroxyhexanoyl-[acyl-carrier protein] + NADP+ <=> 3-Oxohexanoyl-[acp] + NADPH + H+ (R04953, EC 1.1.1.100). Catalysed by 3-oxoacyl-[acyl-carrier protein] reductase: OED52_06280, OED52_17115, fabG.
* 3-Oxooctanoyl-[acp] <=> (3R)-3-Hydroxyoctanoyl-[acyl-carrier protein]. (3R)-3-Hydroxyoctanoyl-[acyl-carrier protein] + NADP+ <=> 3-Oxooctanoyl-[acp] + NADPH + H+ (R04536, EC 1.1.1.100). Catalysed by 3-oxoacyl-[acyl-carrier protein] reductase: OED52_06280, OED52_17115, fabG.
* 3-Oxodecanoyl-[acp] <=> (3R)-3-Hydroxydecanoyl-[acyl-carrier protein]. (3R)-3-Hydroxydecanoyl-[acyl-carrier protein] + NADP+ <=> 3-Oxodecanoyl-[acp] + NADPH (R04534, EC 1.1.1.100). Catalysed by 3-oxoacyl-[acyl-carrier protein] reductase: OED52_06280, OED52_17115, fabG.
* 3-Oxododecanoyl-[acp] <=> (3R)-3-Hydroxydodecanoyl-[acyl-carrier protein]. (3R)-3-Hydroxydodecanoyl-[acyl-carrier protein] + NADP+ <=> 3-Oxododecanoyl-[acp] + NADPH + H+ (R04964, EC 1.1.1.100). Catalysed by 3-oxoacyl-[acyl-carrier protein] reductase: OED52_06280, OED52_17115, fabG.
* 3-Oxotetradecanoyl-[acp] <=> (3R)-3-Hydroxytetradecanoyl-[acyl-carrier protein]. (3R)-3-Hydroxytetradecanoyl-[acyl-carrier protein] + NADP+ <=> 3-Oxotetradecanoyl-[acp] + NADPH + H+ (R04566, EC 1.1.1.100). Catalysed by 3-oxoacyl-[acyl-carrier protein] reductase: OED52_06280, OED52_17115, fabG.
* 3-Oxohexadecanoyl-[acp] <=> (3R)-3-Hydroxypalmitoyl-[acyl-carrier protein]. (3R)-3-Hydroxypalmitoyl-[acyl-carrier protein] + NADP+ <=> 3-Oxohexadecanoyl-[acp] + NADPH + H+ (R04543, EC 1.1.1.100). Catalysed by 3-oxoacyl-[acyl-carrier protein] reductase: OED52_06280, OED52_17115, fabG.
* 3-Hydroxypropionyl-CoA <=> Propenoyl-CoA. 3-Hydroxypropionyl-CoA <=> Propenoyl-CoA + H2O (R03045, EC 4.2.1.17). Catalysed by enoyl-CoA hydratase: OED52_07240, OED52_13315.
* Ultra-long-chain di-unsaturated 3-oxo-fatty acyl-[acyl-carrier protein] <=> Ultra-long-chain di-unsaturated (3R)-3-hydroxyacyl-[acyl-carrier protein]. Ultra-long-chain di-unsaturated (3R)-3-hydroxyacyl-[acyl-carrier protein] + NADP+ <=> Ultra-long-chain di-unsaturated 3-oxo-fatty acyl-[acyl-carrier protein] + NADPH + H+ (R13271, EC 1.1.1.-). Catalysed by meromycolic acid 3-oxoacyl-[acyl-carrier protein] reductase: fabG1.
* Ultra-long-chain di-unsaturated (3R)-3-hydroxyacyl-[acyl-carrier protein] <=> Ultra-long-chain di-unsaturated trans-2-enoyl-[acyl-carrier protein]. Ultra-long-chain di-unsaturated (3R)-3-hydroxyacyl-[acyl-carrier protein] <=> Ultra-long-chain di-unsaturated trans-2-enoyl-[acyl-carrier protein] + H2O (R13272, EC 4.2.1.-). Catalysed by meromycolic acid (3R)-3-hydroxyacyl-[acyl-carrier protein] dehydratase HadB: hadB.
* Ultra-long-chain di-unsaturated trans-2-enoyl-[acyl-carrier protein] <=> Ultra-long-chain di-unsaturated acyl-[acyl-carrier protein]. Ultra-long-chain di-unsaturated acyl-[acyl-carrier protein] + NAD+ <=> Ultra-long-chain di-unsaturated trans-2-enoyl-[acyl-carrier protein] + NADH + H+ (R13273, EC 1.3.1.118). Catalysed by meromycolic acid enoyl-[acyl-carrier protein] reductase: inhA.
* 4-Hydroxy-2-oxopentanoate <=> Pyruvate + Acetaldehyde. Acetaldehyde + Pyruvate <=> 4-Hydroxy-2-oxopentanoate (R00750, EC 4.1.3.39). Catalysed by 4-hydroxy 2-oxovalerate aldolase: dmpG (OED52_20025).
* Phosphoenolpyruvate <=> Oxaloacetate. Orthophosphate + Oxaloacetate <=> H2O + Phosphoenolpyruvate + CO2 (R00345, EC 4.1.1.31). Catalysed by phosphoenolpyruvate carboxylase: ppc (OED52_09765).
* (2S)-Ethylmalonyl-CoA <=> (2R)-Ethylmalonyl-CoA (R09979, EC 5.1.99.1). Catalysed by methylmalonyl-CoA/ethylmalonyl-CoA epimerase: mce.
* Oxaloacetate + Acetyl-CoA <=> Citrate. Citrate + CoA <=> Acetyl-CoA + H2O + Oxaloacetate (R00351, EC 2.3.3.1). Catalysed by citrate synthase: OED52_03890.
* 2-Oxoglutarate <=> L-Glutamate. L-Glutamate + NADP+ + H2O <=> 2-Oxoglutarate + Ammonia + NADPH + H+ (R00248, EC 1.4.1.4). Catalysed by glutamate dehydrogenase (NADP+): gdhA (OED52_07770).
* GTP <=> Formamidopyrimidine nucleoside triphosphate. GTP + H2O <=> Formamidopyrimidine nucleoside triphosphate (R00428, EC 3.5.4.16). Catalysed by GTP cyclohydrolase IA: folE (OED52_01975).
* Formamidopyrimidine nucleoside triphosphate <=> 2,5-Diaminopyrimidine nucleoside triphosphate. Formamidopyrimidine nucleoside triphosphate + H2O <=> 2,5-Diaminopyrimidine nucleoside triphosphate + Formate (R05046, EC 3.5.4.16). Catalysed by GTP cyclohydrolase IA: folE.
* 2,5-Diaminopyrimidine nucleoside triphosphate <=> 2,5-Diamino-6-(5'-triphosphoryl-3',4'-trihydroxy-2'-oxopentyl)-amino-4-oxopyrimidine (R05048, EC 3.5.4.16). Catalysed by GTP cyclohydrolase IA: folE.
* 2,5-Diamino-6-(5'-triphosphoryl-3',4'-trihydroxy-2'-oxopentyl)-amino-4-oxopyrimidine <=> 7,8-Dihydroneopterin 3'-triphosphate. 7,8-Dihydroneopterin 3'-triphosphate + H2O <=> 2,5-Diamino-6-(5'-triphosphoryl-3',4'-trihydroxy-2'-oxopentyl)-amino-4-oxopyrimidine (R04639, EC 3.5.4.16). Catalysed by GTP cyclohydrolase IA: folE.
* 7,8-Dihydroneopterin <=> 6-(Hydroxymethyl)-7,8-dihydropterin. 7,8-Dihydroneopterin <=> Glycolaldehyde + 6-(Hydroxymethyl)-7,8-dihydropterin (R03504, EC 4.1.2.25). Catalysed by 7,8-dihydroneopterin aldolase/epimerase/oxygenase: folB (OED52_01985).
* 6-(Hydroxymethyl)-7,8-dihydropterin <=> 6-Hydroxymethyl-7,8-dihydropterin diphosphate. ATP + 6-(Hydroxymethyl)-7,8-dihydropterin <=> AMP + 6-Hydroxymethyl-7,8-dihydropterin diphosphate (R03503, EC 2.7.6.3). Catalysed by 2-amino-4-hydroxy-6-hydroxymethyldihydropteridine diphosphokinase: folK (OED52_01990).
* 6-(Hydroxymethyl)-7,8-dihydropterin <=> Dihydropteroate. 6-(Hydroxymethyl)-7,8-dihydropterin + 4-Aminobenzoate <=> Dihydropteroate + H2O (R03066, EC 2.5.1.15). Catalysed by dihydropteroate synthase: folP (OED52_01980).
* 6-Hydroxymethyl-7,8-dihydropterin diphosphate <=> Dihydropteroate. 6-Hydroxymethyl-7,8-dihydropterin diphosphate + 4-Aminobenzoate <=> Diphosphate + Dihydropteroate (R03067, EC 2.5.1.15). Catalysed by dihydropteroate synthase: folP.
* 15-cis-Phytoene <=> all-trans-Phytofluene. 15-cis-Phytoene + Acceptor <=> all-trans-Phytofluene + Reduced acceptor (R09692, EC 1.3.99.28, 1.3.99.29, 1.3.99.31). Catalysed by phytoene desaturase: crtI (OED52_00525), crtI (OED52_12275).
* all-trans-Phytofluene <=> all-trans-zeta-Carotene. all-trans-Phytofluene + Acceptor <=> all-trans-zeta-Carotene + Reduced acceptor (R04787, EC 1.3.99.28, 1.3.99.29, 1.3.99.31). Catalysed by phytoene desaturase: crtI.
* all-trans-zeta-Carotene <=> all-trans-Neurosporene. all-trans-zeta-Carotene + Reduced acceptor + Oxygen <=> all-trans-Neurosporene + 2 H2O + Acceptor (R04798, EC 1.3.99.26, 1.3.99.28, 1.3.99.31). Catalysed by phytoene desaturase: crtI.
* all-trans-Neurosporene <=> Lycopene. all-trans-Neurosporene + Reduced acceptor + Oxygen <=> Lycopene + Acceptor + 2 H2O (R04800, EC 1.3.99.26, 1.3.99.31). Catalysed by phytoene desaturase: crtI.
* 5-Aminopentanoate <=> 5-Oxopentanoate. 5-Aminopentanoate + 2-Oxoglutarate <=> 5-Oxopentanoate + L-Glutamate (R02274, EC 2.6.1.48). Catalysed by 4-aminobutyrate aminotransferase / (S)-3-amino-2-methylpropionate transaminase / 5-aminovalerate transaminase: gabT (OED52_06705).
* Isochorismate <=> 2-Succinyl-5-enolpyruvyl-6-hydroxy-3-cyclohexene-1-carboxylate. Isochorismate + 2-Oxoglutarate <=> 2-Succinyl-5-enolpyruvyl-6-hydroxy-3-cyclohexene-1-carboxylate + CO2 (R08165, EC 2.2.1.9). Catalysed by 2-succinyl-5-enolpyruvyl-6-hydroxy-3-cyclohexene-1-carboxylate synthase: menD (OED52_15795).
* 2-Succinylbenzoate <=> 2-Succinylbenzoyl-CoA. ATP + 2-Succinylbenzoate + CoA <=> AMP + Diphosphate + 2-Succinylbenzoyl-CoA (R04030, EC 6.2.1.26). Catalysed by o-succinylbenzoate---CoA ligase: menE (OED52_15860).
* 1,4-Dihydroxy-2-naphthoyl-CoA <=> 1,4-Dihydroxy-2-naphthoate. 1,4-Dihydroxy-2-naphthoyl-CoA + H2O <=> 1,4-Dihydroxy-2-naphthoate + CoA (R07262, EC 3.1.2.28). Catalysed by 1,4-dihydroxy-2-naphthoyl-CoA hydrolase: OED52_11080.
* alpha-D-Glucose 6-phosphate <=> beta-D-Glucose 6-phosphate (R02739, EC 5.3.1.9). Catalysed by glucose-6-phosphate isomerase: pgi.
* 3-Ketoglutaryl-[acp] methyl ester <=> 3-Hydroxyglutaryl-[acp] methyl ester. 3-Ketoglutaryl-[acp] methyl ester + NADPH + H+ <=> 3-Hydroxyglutaryl-[acp] methyl ester + NADP+ (R10116, EC 1.1.1.100). Catalysed by 3-oxoacyl-[acyl-carrier protein] reductase: OED52_06280, OED52_17115, fabG.
* 3-Ketopimeloyl-[acp] methyl ester <=> 3-Hydroxypimeloyl-[acp] methyl ester. 3-Ketopimeloyl-[acp] methyl ester + NADPH + H+ <=> 3-Hydroxypimeloyl-[acp] methyl ester + NADP+ (R10120, EC 1.1.1.100). Catalysed by 3-oxoacyl-[acyl-carrier protein] reductase: OED52_06280, OED52_17115, fabG.
* GTP <=> 2,5-Diamino-6-(5-phospho-D-ribosylamino)pyrimidin-4(3H)-one. GTP + 4 H2O <=> Formate + 2,5-Diamino-6-(5-phospho-D-ribosylamino)pyrimidin-4(3H)-one + 2 Orthophosphate (R00425, EC 3.5.4.25). Catalysed by 3,4-dihydroxy 2-butanone 4-phosphate synthase / GTP cyclohydrolase II: OED52_02965, OED52_10450.
* 2,5-Diamino-6-(5-phospho-D-ribosylamino)pyrimidin-4(3H)-one <=> 5-Amino-6-(5'-phosphoribosylamino)uracil. 2,5-Diamino-6-(5-phospho-D-ribosylamino)pyrimidin-4(3H)-one + H2O <=> 5-Amino-6-(5'-phosphoribosylamino)uracil + Ammonia (R03459, EC 3.5.4.26). Catalysed by diaminohydroxyphosphoribosylaminopyrimidine deaminase / 5-amino-6-(5-phosphoribosylamino)uracil reductase: ribD (OED52_09695).
* 5-Amino-6-(5'-phosphoribosylamino)uracil <=> 5-Amino-6-(5'-phospho-D-ribitylamino)uracil. 5-Amino-6-(5'-phospho-D-ribitylamino)uracil + NADP+ <=> 5-Amino-6-(5'-phosphoribosylamino)uracil + NADPH + H+ (R03458, EC 1.1.1.193). Catalysed by diaminohydroxyphosphoribosylaminopyrimidine deaminase / 5-amino-6-(5-phosphoribosylamino)uracil reductase: ribD.
* D-Ribulose 5-phosphate <=> L-3,4-Dihydroxybutan-2-one 4-phosphate. D-Ribulose 5-phosphate <=> L-3,4-Dihydroxybutan-2-one 4-phosphate + Formate (R07281, EC 4.1.99.12). Catalysed by 3,4-dihydroxy 2-butanone 4-phosphate synthase / GTP cyclohydrolase II: OED52_02965, OED52_10450.
* 1-Deoxy-D-xylulose 5-phosphate + Iminoglycine + Thiocarboxy-[sulfur-carrier protein] <=> 2-[(2R,5Z)-2-Carboxy-4-methylthiazol-5(2H)-ylidene]ethyl phosphate. 1-Deoxy-D-xylulose 5-phosphate + Iminoglycine + Thiocarboxy-[sulfur-carrier protein] <=> 2-[(2R,5Z)-2-Carboxy-4-methylthiazol-5(2H)-ylidene]ethyl phosphate + Sulfur-carrier protein + 2 H2O (R10247, EC 2.8.1.10). Catalysed by thiazole synthase: OED52_16790.
* 4-Amino-5-hydroxymethyl-2-methylpyrimidine diphosphate + 2-(2-Carboxy-4-methylthiazol-5-yl)ethyl phosphate <=> Thiamin monophosphate. 4-Amino-5-hydroxymethyl-2-methylpyrimidine diphosphate + 2-(2-Carboxy-4-methylthiazol-5-yl)ethyl phosphate <=> Thiamin monophosphate + Diphosphate + CO2 (R10712, EC 2.5.1.3). Catalysed by thiamine-phosphate pyrophosphorylase: thiE.
* L-Homoserine <=> O-Phospho-L-homoserine. ATP + L-Homoserine <=> ADP + O-Phospho-L-homoserine (R01771, EC 2.7.1.39). Catalysed by homoserine kinase: thrB (OED52_07330).
* L-Homocysteine <=> L-Methionine. 5-Methyltetrahydrofolate + L-Homocysteine <=> Tetrahydrofolate + L-Methionine (R00946, EC 2.1.1.13). Catalysed by 5-methyltetrahydrofolate--homocysteine methyltransferase: metH (OED52_10750).
* L-Homocysteine <=> L-Methionine. 5-Methyltetrahydropteroyltri-L-glutamate + L-Homocysteine <=> Tetrahydropteroyltri-L-glutamate + L-Methionine (R04405, EC 2.1.1.14). Catalysed by 5-methyltetrahydropteroyltriglutamate--homocysteine methyltransferase: metE (OED52_16350).
* Adenosyl cobinamide <=> Adenosyl cobinamide phosphate. Adenosyl cobinamide + ATP <=> Adenosyl cobinamide phosphate + ADP (R05221, EC 2.7.1.156). Catalysed by adenosylcobinamide kinase / adenosylcobinamide-phosphate guanylyltransferase: cobU (OED52_16945).
* Adenosyl cobinamide <=> Adenosyl cobinamide phosphate. Adenosyl cobinamide + GTP <=> Adenosyl cobinamide phosphate + GDP (R06558, EC 2.7.1.156). Catalysed by adenosylcobinamide kinase / adenosylcobinamide-phosphate guanylyltransferase: cobU.
* Adenosyl cobinamide phosphate <=> Adenosine-GDP-cobinamide. Adenosyl cobinamide phosphate + GTP <=> Adenosine-GDP-cobinamide + Diphosphate (R05222, EC 2.7.7.62). Catalysed by adenosylcobinamide kinase / adenosylcobinamide-phosphate guanylyltransferase: cobU.
* Dimethylbenzimidazole <=> N1-(5-Phospho-alpha-D-ribosyl)-5,6-dimethylbenzimidazole. Nicotinate D-ribonucleotide + Dimethylbenzimidazole <=> Nicotinate + N1-(5-Phospho-alpha-D-ribosyl)-5,6-dimethylbenzimidazole + H+ (R04148, EC 2.4.2.21). Catalysed by nicotinate-nucleotide--dimethylbenzimidazole phosphoribosyltransferase: cobT (OED52_12440).
* trans-Cinnamate <=> cis-3-(3-Carboxyethenyl)-3,5-cyclohexadiene-1,2-diol. trans-Cinnamate + Oxygen + NADH + H+ <=> cis-3-(3-Carboxyethenyl)-3,5-cyclohexadiene-1,2-diol + NAD+ (R06783, EC 1.14.12.19). Catalysed by 3-phenylpropionate/trans-cinnamate dioxygenase ferredoxin reductase component: OED52_01425; 3-phenylpropionate/trans-cinnamate dioxygenase ferredoxin component: OED52_01415.
* 5-Carboxy-2-pentenoyl-CoA <=> (3S)-3-Hydroxyadipyl-CoA. 5-Carboxy-2-pentenoyl-CoA + H2O <=> (3S)-3-Hydroxyadipyl-CoA (R06942, EC 4.2.1.17). Catalysed by enoyl-CoA hydratase: OED52_07240, OED52_13315.
* 3,4-Dihydroxy-L-phenylalanine <=> 4,5-seco-Dopa. 3,4-Dihydroxy-L-phenylalanine + Oxygen <=> 4,5-seco-Dopa (R08836, EC 1.13.11.-). Catalysed by 4,5-DOPA dioxygenase extradiol: OED52_11795.
* Glycine <=> Iminoglycine. Glycine + Oxygen <=> Iminoglycine + Hydrogen peroxide (R07463, EC 1.4.3.19). Catalysed by glycine oxidase: thiO (OED52_16800).
* (2S,3R)-3-Hydroxybutane-1,2,3-tricarboxylate <=> Succinate. (2S,3R)-3-Hydroxybutane-1,2,3-tricarboxylate <=> Pyruvate + Succinate (R00409, EC 4.1.3.30). Catalysed by isocitrate/methylisocitrate lyase: aceA (OED52_16360).
* 4-Methyl-2-oxopentanoate + Thiamin diphosphate <=> 3-Methyl-1-hydroxybutyl-ThPP + CO2 (R07601, EC 1.2.4.4). Catalysed by 2-oxoisovalerate dehydrogenase E1 component subunit alpha: pdhA (OED52_07165).
* 3-Methyl-1-hydroxybutyl-ThPP + Enzyme N6-(lipoyl)lysine <=> [Dihydrolipoyllysine-residue (2-methylpropanoyl)transferase] S-(3-methylbutanoyl)dihydrolipoyllysine + Thiamin diphosphate (R07602, EC 1.2.4.4). Catalysed by 2-oxoisovalerate dehydrogenase E1 component subunit alpha: pdhA.
* 3-Methylbutanoyl-CoA <=> 3-Methylcrotonyl-CoA. 3-Methylbutanoyl-CoA + FAD <=> 3-Methylcrotonyl-CoA + FADH2 (R04095, EC 1.3.8.7). Catalysed by acyl-CoA dehydrogenase: OED52_10100.
* 3-Methylcrotonyl-CoA <=> 3-Methylglutaconyl-CoA. ATP + 3-Methylcrotonyl-CoA + HCO3- <=> ADP + Orthophosphate + 3-Methylglutaconyl-CoA (R04138, EC 6.4.1.4). Catalysed by 3-methylcrotonyl-CoA carboxylase alpha subunit: OED52_20080.
* D-Fructose 6-phosphate <=> D-Mannose 6-phosphate. D-Mannose 6-phosphate <=> D-Fructose 6-phosphate (R00772, EC 5.3.1.8). Catalysed by mannose-6-phosphate isomerase: manA (OED52_14280).
* N-Acetyl-L-glutamate <=> N-Acetyl-L-glutamate 5-phosphate. ATP + N-Acetyl-L-glutamate <=> ADP + N-Acetyl-L-glutamate 5-phosphate (R02649, EC 2.7.2.8). Catalysed by acetylglutamate kinase: argB (OED52_11385).
* N-Acetyl-L-glutamate 5-phosphate <=> N-Acetyl-L-glutamate 5-semialdehyde. N-Acetyl-L-glutamate 5-semialdehyde + Orthophosphate + NADP+ <=> N-Acetyl-L-glutamate 5-phosphate + NADPH + H+ (R03443, EC 1.2.1.38). Catalysed by N-acetyl-gamma-glutamyl-phosphate reductase: argC (OED52_11395).
* Anthraniloyl-CoA <=> 2-Methylquinolin-4-ol. Anthraniloyl-CoA + 2 Malonyl-CoA <=> 2-Methylquinolin-4-ol + 3 CO2 + 3 CoA (R12049, EC 2.3.1.-). Catalysed by acyl carrier protein: acpM (OED52_12635).
* Indoleglycerol phosphate <=> Indole. Indoleglycerol phosphate <=> Indole + D-Glyceraldehyde 3-phosphate (R02340, EC 4.2.1.20). Catalysed by tryptophan synthase alpha chain: trpA; tryptophan synthase beta chain: OED52_06095.
* Acetyl phosphate <=> Acetyl-CoA. Acetyl-CoA + Orthophosphate <=> CoA + Acetyl phosphate (R00230, EC 2.3.1.8). Catalysed by phosphate acetyltransferase: pta (OED52_16835).
* Acetate <=> Acetyl-CoA. ATP + Acetate + CoA <=> AMP + Diphosphate + Acetyl-CoA (R00235, EC 6.2.1.1). Catalysed by acetyl-CoA synthetase: acs (OED52_01805).
* 5,10-Methylenetetrahydrofolate <=> 5-Methyltetrahydrofolate. 5-Methyltetrahydrofolate + NAD+ <=> 5,10-Methylenetetrahydrofolate + NADH + H+ (R07168, EC 1.5.1.54). Catalysed by methylenetetrahydrofolate reductase (NADH): metF (OED52_12265).
* 2-Oxo-3-hydroxy-4-phosphobutanoate <=> O-Phospho-4-hydroxy-L-threonine. O-Phospho-4-hydroxy-L-threonine + 2-Oxoglutarate <=> 2-Oxo-3-hydroxy-4-phosphobutanoate + L-Glutamate (R05085, EC 2.6.1.52). Catalysed by phosphoserine aminotransferase: serC.
* Thiamin monophosphate <=> Thiamine. Thiamin monophosphate + H2O <=> Thiamine + Orthophosphate (R02135, EC 3.1.3.100). Catalysed by ribosome biogenesis GTPase / thiamine phosphate phosphatase: rsgA (OED52_14180).
* 3-Ureidopropionate <=> beta-Alanine. 3-Ureidopropionate + H2O <=> beta-Alanine + CO2 + Ammonia (R00905, EC 3.5.1.6). Catalysed by beta-ureidopropionase / N-carbamoyl-L-amino-acid hydrolase: OED52_08015.
* (R)-3-Ureidoisobutyrate <=> (R)-3-Amino-2-methylpropanoate. (R)-3-Ureidoisobutyrate + H2O <=> (R)-3-Amino-2-methylpropanoate + CO2 + Ammonia (R04666, EC 3.5.1.6). Catalysed by beta-ureidopropionase / N-carbamoyl-L-amino-acid hydrolase: OED52_08015.
* Orotate + 5-Phospho-alpha-D-ribose 1-diphosphate <=> Orotidine 5'-phosphate. Orotidine 5'-phosphate + Diphosphate <=> Orotate + 5-Phospho-alpha-D-ribose 1-diphosphate (R01870, EC 2.4.2.10). Catalysed by orotate phosphoribosyltransferase: pyrE (OED52_17300).
* Orotidine 5'-phosphate <=> UMP. Orotidine 5'-phosphate <=> UMP + CO2 (R00965, EC 4.1.1.23). Catalysed by orotidine-5'-phosphate decarboxylase: pyrF (OED52_09625).
* Isocitrate <=> Glyoxylate. Isocitrate <=> Succinate + Glyoxylate (R00479, EC 4.1.3.1). Catalysed by isocitrate/methylisocitrate lyase: aceA.
* (2S)-2-Phospholactate <=> (2S)-Lactyl-2-diphospho-5'-guanosine. (2S)-2-Phospholactate + GTP <=> (2S)-Lactyl-2-diphospho-5'-guanosine + Diphosphate (R09397, EC 2.7.7.68). Catalysed by 2-phospho-L-lactate/phosphoenolpyruvate guanylyltransferase: cofC (OED52_13040).
* (2S)-Lactyl-2-diphospho-5'-guanosine + 7,8-Didemethyl-8-hydroxy-5-deazariboflavin <=> Coenzyme F420-0. 7,8-Didemethyl-8-hydroxy-5-deazariboflavin + (2S)-Lactyl-2-diphospho-5'-guanosine <=> Coenzyme F420-0 + GMP (R09398, EC 2.7.8.28). Catalysed by LPPG:FO 2-phospho-L-lactate transferase: cofD (OED52_14310).
* 7,8-Diaminononanoate <=> Dethiobiotin. ATP + 7,8-Diaminononanoate + CO2 <=> ADP + Orthophosphate + Dethiobiotin (R03182, EC 6.3.3.3). Catalysed by dethiobiotin synthetase: bioD (OED52_12010).
* Dethiobiotin <=> Biotin. Dethiobiotin + Sulfur donor + 2 S-Adenosyl-L-methionine + 2 e- + 2 H+ <=> Biotin + 2 L-Methionine + 2 5'-Deoxyadenosine (R01078, EC 2.8.1.6). Catalysed by biotin synthase: bioB (OED52_11960).
* L-Threonine <=> 2-Oxobutanoate. L-Threonine <=> 2-Oxobutanoate + Ammonia (R00996, EC 4.3.1.19). Catalysed by threonine dehydratase: ilvA (OED52_12075).
* Very-long-chain acyl-CoA <=> Very-long-chain alpha-carboxyacyl-CoA. ATP + Very-long-chain acyl-CoA + HCO3- <=> ADP + Orthophosphate + Very-long-chain alpha-carboxyacyl-CoA (R13256, EC 6.4.1.-). Catalysed by acetyl-CoA/propionyl-CoA/long-chain acyl-CoA carboxylase, biotin carboxylase, biotin carboxyl carrier protein: OED52_14455.
* Meromycolic acid <=> Meromycoloyl-[acp Pks13]. ATP + Meromycolic acid + Acyl-carrier protein <=> AMP + Diphosphate + Meromycoloyl-[acp Pks13] (R13274, EC 6.2.1.-). Catalysed by fatty acyl-AMP ligase FadD32: fadD32 (OED52_00925).
* L-Aspartate 4-semialdehyde <=> L-2,4-Diaminobutanoate. L-Glutamate + L-Aspartate 4-semialdehyde <=> 2-Oxoglutarate + L-2,4-Diaminobutanoate (R06977, EC 2.6.1.76). Catalysed by diaminobutyrate-2-oxoglutarate transaminase: ectB (OED52_08200).
* L-2,4-Diaminobutanoate <=> N(gamma)-Acetyldiaminobutyrate. L-2,4-Diaminobutanoate + Acetyl-CoA <=> N(gamma)-Acetyldiaminobutyrate + CoA (R06978, EC 2.3.1.178). Catalysed by L-2,4-diaminobutyric acid acetyltransferase: ectA (OED52_08205).
* Homogentisate <=> 4-Maleylacetoacetate. Homogentisate + Oxygen <=> 4-Maleylacetoacetate (R02519, EC 1.13.11.5). Catalysed by homogentisate 1,2-dioxygenase: OED52_04795.
* 4-Fumarylacetoacetate <=> Acetoacetate + Fumarate. Acetoacetate + Fumarate <=> 4-Fumarylacetoacetate + H2O (R01364, EC 3.7.1.2). Catalysed by fumarylacetoacetase: fahA (OED52_19100).
* 3-Oxopropanoate <=> Acetyl-CoA. 3-Oxopropanoate + CoA + NAD+ <=> Acetyl-CoA + CO2 + NADH + H+ (R00705, EC 1.2.1.18, 1.2.1.27). Catalysed by malonate-semialdehyde dehydrogenase (acetylating) / methylmalonate-semialdehyde dehydrogenase: OED52_02955, OED52_07220.
* 3-Oxopropanoate <=> Acetyl-CoA. 3-Oxopropanoate + CoA + NADP+ <=> Acetyl-CoA + CO2 + NADPH + H+ (R00706, EC 1.2.1.18). Catalysed by malonate-semialdehyde dehydrogenase (acetylating) / methylmalonate-semialdehyde dehydrogenase: OED52_02955, OED52_07220.
* O-Phospho-L-homoserine <=> L-Threonine. O-Phospho-L-homoserine + H2O <=> L-Threonine + Orthophosphate (R01466, EC 4.2.3.1). Catalysed by threonine synthase: thrC (OED52_07325).
* Acetoacetate <=> (R)-3-Hydroxybutanoate. (R)-3-Hydroxybutanoate + NAD+ <=> Acetoacetate + NADH + H+ (R01361, EC 1.1.1.30). Catalysed by 3-hydroxybutyrate dehydrogenase: OED52_01310.
* GTP <=> (8S)-3',8-Cyclo-7,8-dihydroguanosine 5'-triphosphate. GTP + S-Adenosyl-L-methionine + Reduced acceptor <=> (8S)-3',8-Cyclo-7,8-dihydroguanosine 5'-triphosphate + 5'-Deoxyadenosine + L-Methionine + Acceptor (R09394, EC 4.1.99.22). Catalysed by GTP 3',8-cyclase: moaA (OED52_13440).
* (8S)-3',8-Cyclo-7,8-dihydroguanosine 5'-triphosphate <=> Precursor Z. (8S)-3',8-Cyclo-7,8-dihydroguanosine 5'-triphosphate + H2O <=> Precursor Z + Diphosphate (R11372, EC 4.6.1.17). Catalysed by cyclic pyranopterin monophosphate synthase: moaCB (OED52_13450).
* Uracil <=> (Z)-3-Ureidoacrylate peracid. Uracil + Reduced FMN + Oxygen <=> (Z)-3-Ureidoacrylate peracid + FMN (R09936, EC 1.14.99.46). Catalysed by pyrimidine oxygenase: rutA (OED52_06785), rutA (OED52_06855).
* Sarcosine <=> Glycine. Sarcosine + H2O + Oxygen <=> Glycine + Formaldehyde + Hydrogen peroxide (R00610, EC 1.5.3.1). Catalysed by sarcosine oxidase: OED52_17105.
* L-Serine <=> Pyruvate. L-Serine <=> Pyruvate + Ammonia (R00220, EC 4.3.1.19). Catalysed by threonine dehydratase: ilvA.
* 8-Amino-7-(carboxyamino)nonanoate <=> Dethiobiotin. 8-Amino-7-(carboxyamino)nonanoate + ATP <=> Dethiobiotin + ADP + Orthophosphate (R12934, EC 6.3.3.3). Catalysed by dethiobiotin synthetase: bioD.
* Glycolipid 4 <=> Glycolipid 5. UDP-alpha-D-galactofuranose + Glycolipid 4 <=> UDP + Glycolipid 5 (R12080, EC 2.4.1.288). Catalysed by galactofuranosylgalactofuranosylrhamnosyl-N-acetylglucosaminyl-diphospho-decaprenol beta-1,5/1,6-galactofuranosyltransferase: OED52_01000.
* (R)-2-Methylmalate <=> 2-Methylmaleate. (R)-2-Methylmalate <=> 2-Methylmaleate + H2O (R03896, EC 4.2.1.35). Catalysed by 3-isopropylmalate/(R)-2-methylmalate dehydratase large subunit: leuC; 3-isopropylmalate/(R)-2-methylmalate dehydratase small subunit: leuD.
* 2-Methylmaleate <=> D-erythro-3-Methylmalate. 2-Methylmaleate + H2O <=> D-erythro-3-Methylmalate (R03898, EC 4.2.1.35). Catalysed by 3-isopropylmalate/(R)-2-methylmalate dehydratase large subunit: leuC; 3-isopropylmalate/(R)-2-methylmalate dehydratase small subunit: leuD.
* UDP-alpha-D-galactose <=> UDP-glucose. UDP-glucose <=> UDP-alpha-D-galactose (R00291, EC 5.1.3.2). Catalysed by UDP-glucose 4-epimerase: galE (OED52_09000).
* (S)-1-Pyrroline-5-carboxylate <=> L-Proline. L-Proline + NAD+ <=> (S)-1-Pyrroline-5-carboxylate + NADH + H+ (R01248, EC 1.5.1.2). Catalysed by pyrroline-5-carboxylate reductase: proC.
* Prephenate <=> Phenylpyruvate. Prephenate <=> Phenylpyruvate + H2O + CO2 (R01373, EC 4.2.1.51). Catalysed by prephenate dehydratase: pheA (OED52_00745).
* 4-Aminobutanoate <=> Succinate semialdehyde. 4-Aminobutanoate + 2-Oxoglutarate <=> Succinate semialdehyde + L-Glutamate (R01648, EC 2.6.1.19). Catalysed by 4-aminobutyrate aminotransferase / (S)-3-amino-2-methylpropionate transaminase / 5-aminovalerate transaminase: gabT.
* alpha-D-Glucose 6-phosphate <=> D-Glucose 1-phosphate. D-Glucose 1-phosphate <=> alpha-D-Glucose 6-phosphate (R00959, EC 5.4.2.2). Catalysed by phosphoglucomutase: pgm.
* Phosphatidate <=> CDP-diacylglycerol. CTP + Phosphatidate <=> Diphosphate + CDP-diacylglycerol (R01799, EC 2.7.7.41). Catalysed by phosphatidate cytidylyltransferase: OED52_08495.
* L-Arogenate <=> L-Phenylalanine. L-Arogenate <=> L-Phenylalanine + H2O + CO2 (R00691, EC 4.2.1.51). Catalysed by prephenate dehydratase: pheA.
* Nitrite <=> Ammonia. Ammonia + 3 NAD+ + 2 H2O <=> Nitrite + 3 NADH + 3 H+ (R00787, EC 1.7.1.15). Catalysed by nitrite reductase (NADH) large subunit: nirB (OED52_14070); nitrite reductase (NADH) small subunit: nirD (OED52_14065).
* Ubiquinone + NADH + H+ => Ubiquinol + NAD+. Ubiquinone + NADH + H+ + 4 H+ <=> Ubiquinol + NAD+ + 4 H+ (R11945, EC 7.1.1.2). Catalysed by NADH-quinone oxidoreductase subunit F: nuoF (OED52_11695); NADH-quinone oxidoreductase subunit H: nuoH (OED52_11685); NADH-quinone oxidoreductase subunit I: nuoI (OED52_11680); NADH-quinone oxidoreductase subunit K: nuoK (OED52_11670); NADH-quinone oxidoreductase subunit L: nuoL (OED52_11665); NADH-quinone oxidoreductase subunit N: nuoN (OED52_11655).
* D-Ribose 5-phosphate + D-Glyceraldehyde 3-phosphate + L-Glutamine <=> Pyridoxal phosphate. D-Ribose 5-phosphate + D-Glyceraldehyde 3-phosphate + L-Glutamine <=> Pyridoxal phosphate + L-Glutamate + 3 H2O + Orthophosphate (R10089, EC 4.3.3.6). Catalysed by pyridoxal 5'-phosphate synthase pdxS subunit: pdxS (OED52_09315); pyridoxal 5'-phosphate synthase pdxT subunit: pdxT (OED52_09335).
* 2-Oxoadipate <=> Glutaryl-CoA. 2-Oxoadipate + CoA + NAD+ <=> Glutaryl-CoA + CO2 + NADH + H+ (R01933, EC 1.2.1.-). Catalysed by dihydrolipoyl dehydrogenase: lpdA.
* 3-Oxostearoyl-[acp] <=> (3R)-3-Hydroxyoctadecanoyl-[acyl-carrier protein]. 3-Oxostearoyl-[acp] + NADPH + H+ <=> (3R)-3-Hydroxyoctadecanoyl-[acyl-carrier protein] + NADP+ (R07763, EC 1.1.1.100). Catalysed by 3-oxoacyl-[acyl-carrier protein] reductase: OED52_06280, OED52_17115, fabG.
* Acetoacetyl-CoA <=> Acetoacetate. ATP + Acetoacetate + CoA <=> AMP + Diphosphate + Acetoacetyl-CoA (R01357, EC 6.2.1.16). Catalysed by acetoacetyl-CoA synthetase: OED52_15330.
* 3-Oxopropanoate <=> beta-Alanine. beta-Alanine + 2-Oxoglutarate <=> 3-Oxopropanoate + L-Glutamate (R00908, EC 2.6.1.19). Catalysed by 4-aminobutyrate aminotransferase / (S)-3-amino-2-methylpropionate transaminase / 5-aminovalerate transaminase: gabT.
* Propanoyl-CoA <=> Propanoyl phosphate. Propanoyl-CoA + Orthophosphate <=> Propanoyl phosphate + CoA (R00921, EC 2.3.1.8). Catalysed by phosphate acetyltransferase: pta.
* 2,5-Dichloro-4-oxohex-2-enedioate <=> 2,5-Dichloro-carboxymethylenebut-2-en-4-olide. 2,5-Dichloro-carboxymethylenebut-2-en-4-olide + H2O <=> 2,5-Dichloro-4-oxohex-2-enedioate (R06835, EC 3.1.1.45). Catalysed by carboxymethylenebutenolidase: OED52_18410.
* L-Glutamate <=> L-Glutamine. L-Glutamine + H2O <=> L-Glutamate + Ammonia (R00256, EC 3.5.1.2, 6.3.5.5). Catalysed by carbamoyl-phosphate synthase large subunit: carB; carbamoyl-phosphate synthase small subunit: carA; phosphoribosylformylglycinamidine synthase subunit PurQ / glutaminase: purQ.
* Pyridoxine <=> Pyridoxine phosphate. ATP + Pyridoxine <=> ADP + Pyridoxine phosphate (R01909, EC 2.7.1.35). Catalysed by pyridoxine kinase: thiD (OED52_08125).
* Acetate <=> Acetyl adenylate. ATP + Acetate <=> Diphosphate + Acetyl adenylate (R00316, EC 6.2.1.1). Catalysed by acetyl-CoA synthetase: acs.
* Acetyl adenylate <=> Acetyl-CoA. Acetyl adenylate + CoA <=> AMP + Acetyl-CoA (R00236, EC 6.2.1.1). Catalysed by acetyl-CoA synthetase: acs.
* Pyruvate <=> Acetyl-CoA. Pyruvate + CoA + NAD+ <=> Acetyl-CoA + CO2 + NADH + H+ (R00209, EC 1.2.1.104). Catalysed by pyruvate dehydrogenase E1 component: aceE (OED52_12620); dihydrolipoyl dehydrogenase: lpdA; pyruvate dehydrogenase E2 component (dihydrolipoyllysine-residue acetyltransferase): sucB (OED52_12465).
* D-Alanine <=> D-Alanyl-D-alanine. ATP + 2 D-Alanine <=> ADP + Orthophosphate + D-Alanyl-D-alanine (R01150, EC 6.3.2.4). Catalysed by D-alanine-D-alanine ligase: OED52_13025.
* Pyruvate <=> Mercaptopyruvate. Mercaptopyruvate + Thioredoxin <=> Hydrogen sulfide + Pyruvate + Thioredoxin disulfide (R03105, EC 2.8.1.2). Catalysed by thiosulfate/3-mercaptopyruvate sulfurtransferase: OED52_01370, OED52_07180, OED52_14440.
* Phosphoenolpyruvate <=> Pyruvate. Nucleoside triphosphate + Pyruvate <=> NDP + Phosphoenolpyruvate (R02320, EC 2.7.1.40). Catalysed by pyruvate kinase: pyk.
* Phosphoenolpyruvate <=> Enolpyruvoyl-2-diphospho-5'-guanosine. Phosphoenolpyruvate + GTP <=> Enolpyruvoyl-2-diphospho-5'-guanosine + Diphosphate (R12646, EC 2.7.7.105). Catalysed by 2-phospho-L-lactate/phosphoenolpyruvate guanylyltransferase: cofC.
* Enolpyruvoyl-2-diphospho-5'-guanosine <=> Dehydro coenzyme F420-0. Enolpyruvoyl-2-diphospho-5'-guanosine + 7,8-Didemethyl-8-hydroxy-5-deazariboflavin <=> GMP + Dehydro coenzyme F420-0 (R12648, EC 2.7.8.28). Catalysed by LPPG:FO 2-phospho-L-lactate transferase: cofD.
* 2-Oxoglutarate <=> Succinyl-CoA. 2-Oxoglutarate + CoA + NAD+ <=> Succinyl-CoA + CO2 + NADH + H+ (R08549, EC 1.2.1.105). Catalysed by dihydrolipoyl dehydrogenase: lpdA; multifunctional 2-oxoglutarate metabolism enzyme: OED52_05995.
* D-Glutamate <=> D-Glutamine. D-Glutamine + H2O <=> D-Glutamate + Ammonia (R01579, EC 3.5.1.2). Catalysed by phosphoribosylformylglycinamidine synthase subunit PurQ / glutaminase: purQ.
* 2-Methylpropanoyl-CoA <=> 2-Methylprop-2-enoyl-CoA. 2-Methylpropanoyl-CoA + Acceptor <=> 2-Methylprop-2-enoyl-CoA + Reduced acceptor (R02661, EC 1.3.8.7). Catalysed by acyl-CoA dehydrogenase: OED52_10100.
* 2-Methylprop-2-enoyl-CoA <=> (S)-3-Hydroxyisobutyryl-CoA. 2-Methylprop-2-enoyl-CoA + H2O <=> (S)-3-Hydroxyisobutyryl-CoA (R04224, EC 4.2.1.17). Catalysed by enoyl-CoA hydratase: OED52_07240, OED52_13315.
* (S)-3-Hydroxyisobutyrate <=> (S)-Methylmalonate semialdehyde. (S)-3-Hydroxyisobutyrate + NAD+ <=> (S)-Methylmalonate semialdehyde + NADH + H+ (R05066, EC 1.1.1.31). Catalysed by 3-hydroxyisobutyrate dehydrogenase: mmsB (OED52_07235).
* (S)-Methylmalonate semialdehyde <=> Propanoyl-CoA. (S)-Methylmalonate semialdehyde + CoA + NAD+ <=> Propanoyl-CoA + CO2 + NADH + H+ (R00935, EC 1.2.1.27). Catalysed by malonate-semialdehyde dehydrogenase (acetylating) / methylmalonate-semialdehyde dehydrogenase: OED52_02955, OED52_07220.
